Peptidoglycan biosynthesis in an organism or community that the file does not name
Subsystem of Prokaryote_Universal (emmamglass/reconstructor), a genome-scale metabolic model of an organism or community that the file does not name. It holds 15 reactions.
The model file names no subsystems; reactions are grouped by the subsystem or pathway that their identifiers have in BiGG, VMH, KEGG or MetaCyc, so a group may be only a fragment of its pathway.

1. Udp-N-Acetylmuramoyl-L-Alanyl-D-Glutamate:L-Lysine Gamma-Ligase (Adp-Forming) (rxn02009_c), EC 6.3.2.7
   ATP + L-Lysine + UDP-N-acetylmuramoyl-L-alanyl-D-glutamate -> ADP + Phosphate + H+ + UDP-N-acetylmuramoyl-L-alanyl-D-glutamyl-L-lysine  (cytosol)

2. Udp-N-Acetylmuramoyl-L-Alanyl-D-Glutamyl-L-Lysine:Alanyl-D-Alanine Ligase (Adp-Forming) (rxn03140_c), EC 6.3.2.10
   ATP + Ala-Ala + UDP-N-acetylmuramoyl-L-alanyl-D-glutamyl-L-lysine <-> ADP + Phosphate + H+ + UDP-N-acetylmuramoyl-L-alanyl-D-glutamyl-L-lysyl-D-alanyl-D-alanine  (cytosol)

3. UDP-N-acetylmuramoyl-L-alanyl-D-glutamate:L-lysine ligase (rxn02010_c), EC 6.3.2.7
   ATP + L-Lysine + UDP-N-acetylmuramoyl-L-alanyl-D-glutamate -> ADP + Phosphate + H+ + UDP-N-acetylmuramoyl-L-alanyl-gamma-D-glutamyl-L-lysine  (cytosol)

4. UDP-N-acetylmuramoyl-L-alanyl-D-glutamyl-L-lysine:alanyl-D-alanine (rxn03141_c), EC 6.3.2.10
   ATP + Ala-Ala + UDP-N-acetylmuramoyl-L-alanyl-gamma-D-glutamyl-L-lysine -> ADP + Phosphate + H+ + UDPMurAc(oyl-L-Ala-D-gamma-Glu-L-Lys-D-Ala-D-Ala)  (cytosol)

5. Udpmurac(Oyl-L-Ala-D-Gamma-Glu-L-Lys-D-Ala-D-Ala):Undecaprenyl-Phosphate Phospho-N-Acetylmuramoyl-Pentapeptide-Transferase (rxn03903_c), EC 2.7.8.13
   Undecaprenylphosphate + UDPMurAc(oyl-L-Ala-D-gamma-Glu-L-Lys-D-Ala-D-Ala) <-> UMP + MurAc(oyl-L-Ala-D-gamma-Glu-L-Lys-D-Ala-D-Ala)-diphospho- undecaprenol  (cytosol)

6. Udp-N-Acetylmuramoyl-L-Alanyl-Gamma-D-Glutamyl-Meso-2,6-Diaminopimeloyl-D-Alanyl-D-Alanine:Undecaprenyl-Phosphate Phospho-N-Acetylmuramoyl-Pentapeptide-Transferase (rxn03904_c), EC 2.7.8.13
   Undecaprenylphosphate + UDP-N-acetylmuramoyl-L-alanyl-D-glutamyl-6-carboxy-L-lysyl-D-alanyl- D-alanine <-> UMP + Undecaprenyl-diphospho-N-acetylmuramoyl-L-alanyl-D-glutamyl-meso-2-6-diaminopimeloyl-D-alanyl-D-alanine  (cytosol)

7. UDP-N-acetylmuramoyl-L-alanyl-D-glutamyl-meso-2,6-diaminopimelyl-D-alanyl-D-alanine:undecaprenyl-phosphate transferase (rxn20546_c), EC 2.7.8.13
   UDP-N-acetylmuramoyl-L-Ala-D-gamma-Glu-6-carboxy-L-Lys-(D-Ala)2 + (2Z,6Z,10Z,14Z,18Z,22Z,26Z,30Z,34E,38E)-3,7,11,15,19,23,27,31,35,39,43-undecamethyltetratetraconta-2,6,10,14,18,22,26,30,34,38,42-undecaen-1-yl phosphate <-> UMP + Undecaprenyl-diphospho-N-acetylmuramoyl-L-alanyl-D-glutamyl-meso-2-6-diaminopimeloyl-D-alanyl-D-alanine  (cytosol)

8. Udpmurac(Oyl-L-Ala-D-Gamma-Glu-L-Lys-D-Ala-D-Ala):Undecaprenyl-Phosphate Phospho-N-Acetylmuramoyl-Pentapeptide-Transferase (rxn39510_c)
   UDPMurAc(oyl-L-Ala-D-gamma-Glu-L-Lys-D-Ala-D-Ala) + (2Z,6Z,10Z,14Z,18Z,22Z,26Z,30Z,34E,38E)-3,7,11,15,19,23,27,31,35,39,43-undecamethyltetratetraconta-2,6,10,14,18,22,26,30,34,38,42-undecaen-1-yl phosphate <-> UMP + MurAc(oyl-L-Ala-D-gamma-Glu-L-Lys-D-Ala-D-Ala)-diphospho- undecaprenol  (cytosol)

9. Udp-N-Acetyl-D-Glucosamine:N-Acetyl-Alpha-D-Muramyl(Oyl-L-Ala-Gamma-D-Glu-L-Lys-D-Ala-D-Ala)-Diphosphoundecaprenol 4-Beta-N-Acetylglucosaminlytransferase (rxn03933_c), EC 2.4.1.227
   UDP-N-acetylglucosamine + MurAc(oyl-L-Ala-D-gamma-Glu-L-Lys-D-Ala-D-Ala)-diphospho- undecaprenol <-> UDP + Undecaprenyl-diphospho-N-acetylmuramoyl-(N-acetylglucosamine)-L-alanyl-gamma-D-glutamyl-L-lysyl-D-alanyl-D-alanine  (cytosol)

10. Undecaprenyl-Diphospho-N-Acetylmuramoyl-(N-Acetylglucosamine)-L-Alanyl-Gamma-D-Glutamyl-L-Lysyl-D-Alanyl-D-Alanine:Ammonia Ligase (Adp-Forming) (rxn03407_c), EC 6.3.5.-
   ATP + NH3 + Undecaprenyl-diphospho-N-acetylmuramoyl-(N-acetylglucosamine)-L-alanyl-gamma-D-glutamyl-L-lysyl-D-alanyl-D-alanine -> ADP + Phosphate + H+ + Undecaprenyl-diphospho-N-acetylmuramoyl-(N-acetylglucosamine)-L-alanyl-D-isoglutaminyl-L-lysyl-D-alanyl-D-alanine  (cytosol)

11. Undecaprenyl-Diphospho-N-Acetylmuramoyl-(N-Acetylglucosamine)- (rxn30313_c), EC 6.3.5.-
   ATP + NH3 + Undecaprenyl-diphospho-N-acetylmuramoyl-(N-acetylglucosamine)-L-alanyl-gamma-D-glutamyl-L-lysyl-D-alanyl-D-alanine -> ADP + Phosphate + H+ + Undecaprenyl-diphospho-N-acetylmuramoyl-(N-acetylglucosamine)-L-alanyl-D-isoglutaminyl-L-lysyl-D-alanyl-D-alanine  (cytosol)

12. Udp-N-Acetyl-D-Glucosamine:Undecaprenyl-Diphospho-N-Acetylmuramoyl-L-Alanyl-Gamma-D-Glutamyl-Meso-2,6-Diaminopimeloyl-D-Alanyl-D-Alanine 4-Beta-N-Acetylglucosaminlytransferase (rxn03408_c), EC 2.4.1.227
   UDP-N-acetylglucosamine + Undecaprenyl-diphospho-N-acetylmuramoyl-L-alanyl-D-glutamyl-meso-2-6-diaminopimeloyl-D-alanyl-D-alanine <-> UDP + Undecaprenyl-diphospho-N-acetylmuramoyl--N-acetylglucosamine-L-ala-D-glu-meso-2-6-diaminopimeloyl-D-ala-D-ala  (cytosol)

13. Undecaprenyl-diphosphate phosphohydrolase (rxn03901_c), EC 3.6.1.27
   H2O + Bactoprenyl diphosphate -> Phosphate + 2 H+ + Undecaprenylphosphate  (cytosol)

14. C55-Isoprenyl Pyrophosphatase (rxn27419_c), EC 3.6.1.27
   H2O + Bactoprenyl diphosphate -> Phosphate + 2 H+ + (2Z,6Z,10Z,14Z,18Z,22Z,26Z,30Z,34E,38E)-3,7,11,15,19,23,27,31,35,39,43-undecamethyltetratetraconta-2,6,10,14,18,22,26,30,34,38,42-undecaen-1-yl phosphate  (cytosol)

15. Atp:Undecaprenol Phosphotransferase (rxn39509_c), EC 2.7.1.66
   ATP + (2Z,6Z,10Z,14Z,18Z,22Z,26Z,30Z,34E,38E)-3,7,11,15,19,23,27,31,35,39,43-undecamethyltetratetraconta-2,6,10,14,18,22,26,30,34,38,42-undecaen-1-ol <-> ADP + H+ + (2Z,6Z,10Z,14Z,18Z,22Z,26Z,30Z,34E,38E)-3,7,11,15,19,23,27,31,35,39,43-undecamethyltetratetraconta-2,6,10,14,18,22,26,30,34,38,42-undecaen-1-yl phosphate  (cytosol)